One subsystem of 29394.0 (lanl/friendlyNets), a genome-scale metabolic model of Dolosigranulum pigrum: 10 reactions and 7 genes.
The model file names no subsystems; reactions are grouped by the subsystem or pathway that their identifiers have in BiGG, VMH, KEGG or MetaCyc, so a group may be only a fragment of its pathway.

- Dihydroneopterin <=> Glycolaldehyde + 6-hydroxymethyl dihydropterin in the cytosol. 2-amino-4-hydroxy-6-(D-erythro-1,2,3-trihydroxypropyl)-7,8-dihydropteridine glycolaldehyde-lyase (EC 4.1.2.25), encoded by folB [WP_112767767.1].
- ATP + 6-hydroxymethyl dihydropterin => AMP + H+ + 2-Amino-4-hydroxy-6-hydroxymethyl-7-8-dihydropteridinediphosphate in the cytosol. ATP:2-amino-4-hydroxy-6-hydroxymethyl-7,8-dihydropteridine 6'-pyrophosphotransferase (EC 2.7.6.3), encoded by WP_112787892.1.
- ABEE + 2-Amino-4-hydroxy-6-hydroxymethyl-7-8-dihydropteridinediphosphate => PPi + H+ + Dihydropteroate in the cytosol. 2-amino-4-hydroxy-6-hydroxymethyl-7,8-dihydropteridine-diphosphate:4-aminobenzoate 2-amino-4-hydroxydihydropteridine-6-methenyltransferase (EC 2.5.1.15), encoded by WP_112787892.1 or WP_112788414.1.
- ABEE + 6-hydroxymethyl dihydropterin <=> H2O + Dihydropteroate in the cytosol. 2-amino-4-hydroxy-6-hydroxymethyl-7,8-dihydropteridine:4-aminobenzoate 2-amino-4-hydroxydihydropteridine-6-methenyltransferase (EC 2.5.1.15), encoded by WP_112787892.1 or WP_112788414.1.
- ATP + L-Glutamate + Dihydropteroate => ADP + Phosphate + H+ + Dihydrofolate in the cytosol. 7,8-dihydropteroate:L-glutamate ligase (ADP-forming) (EC 6.3.2.12, 6.3.2.17), encoded by (WP_112788548.1 or WP_112789851.1) and (WP_112788548.1 or WP_112789851.1).
- H2O + GTP => Formamidopyrimidine nucleoside triphosphate in the cytosol. GTP 8,9-hydrolase (EC 3.5.4.16), encoded by folE [WP_112788547.1].
- Formamidopyrimidine nucleoside triphosphate + H2O <=> Formate + 2,5-Diaminopyrimidine nucleoside triphosphate + H+ in the cytosol. formamidopyrimidine nucleoside triphosphate amidohydrolase (EC 3.5.4.16), encoded by folE [WP_112788547.1].
- 2,5-Diaminopyrimidine nucleoside triphosphate <=> 2,5-Diamino-6-(5'-triphosphoryl-3',4'-trihydroxy-2'-oxopentyl)- amino-4-oxopyrimidine in the cytosol. 2,5-Diaminopyrimidine nucleoside triphosphate mutase (EC 3.5.4.16), encoded by folE [WP_112788547.1].
- 2,5-Diamino-6-(5'-triphosphoryl-3',4'-trihydroxy-2'-oxopentyl)- amino-4-oxopyrimidine => 7,8-Dihydroneopterin 3'-triphosphate + H2O in the cytosol. 2-Amino-4-hydroxy-6-(erythro-1,2,3-trihydroxypropyl) dihydropteridine triphosphate hydrolase (EC 3.5.4.16), encoded by WP_112787937.1 or folE [WP_112788547.1].
- ATP + L-Glutamate + Tetrahydrofolate => THF-L-glutamate + ADP + Phosphate + H+ in the cytosol. Tetrahydrofolate:L-glutamate gamma-ligase (ADP-forming) (EC 6.3.2.17), encoded by WP_112788548.1 or WP_112789851.1.

Genes: WP_112787892.1, WP_112788414.1, folB, WP_112787937.1, folE, WP_112788548.1, WP_112789851.1

Subsystem: Folate biosynthesis